TRANSPORT, EXTRACELLULAR in an organism or community that the file does not name (part 6 of 6)
Subsystem of Reduced_model_CF_ZeLa_P4_Bio146 (LewisLabUCSD/iCHO3K), a genome-scale metabolic model of an organism or community that the file does not name. It holds 855 reactions and 194 genes.

724. sphingosine-1-phosphate transport
   sphingosine 1-phosphate [cytosol] <=> sphingosine 1-phosphate [extracellular space]
   Genes: Spns1 or Spns2 or Spns3

725. SPMTDe transport
   spermidine [extracellular space] <=> spermidine [cytosol]

726. absorption for spermine across the basolateral side
   spermine c10h30n4 [extracellular space] <=> spermine c10h30n4 [cytosol]
   Genes: Slc22a1

727. SameRxns117
   alloxan [cytosol] <=> alloxan [extracellular space]

728. triacylglycerol transport
   triglyceride [extracellular space] <=> triglyceride [cytosol]

729. transport of taurine into the intestinal cells by beta transport system
   taurine c2h7no3s [extracellular space] + 2 sodium [extracellular space] + chloride [extracellular space] => 2 sodium [cytosol] + chloride [cytosol] + taurine c2h7no3s [cytosol]
   Genes: Slc6a6

730. taurine transport (sodium symport) (2:1)
   taurine c2h7no3s [extracellular space] + 2 sodium [extracellular space] <=> 2 sodium [cytosol] + taurine c2h7no3s [cytosol]
   Genes: Slc6a6

731. thymidine transport (1:2 Na/Thymd cotransport)
   2 sodium [extracellular space] + thymidine c10h14n2o5 [extracellular space] => 2 sodium [cytosol] + thymidine c10h14n2o5 [cytosol]
   Genes: LOC100758335

732. thymd transport
   thymidine c10h14n2o5 [extracellular space] <=> thymidine c10h14n2o5 [cytosol]
   Genes: Slc29a2 or LOC100754792

733. thymine reversible transport via facilated diffusion
   thymine c5h6n2o2 [extracellular space] <=> thymine c5h6n2o2 [cytosol]
   Genes: Slc29a2 or LOC100754792

734. thiosulfate transport via sodium symport
   3 sodium [extracellular space] + thiosulfate [extracellular space] <=> 3 sodium [cytosol] + thiosulfate [cytosol]
   Genes: Slc13a1

735. uracil transport via facilated diffusion
   uracil [extracellular space] <=> uracil [cytosol]
   Genes: Slc29a2 or LOC100754792

736. Urea transport via facilitate diffusion
   urea ch4n2o [extracellular space] <=> urea ch4n2o [cytosol]
   Genes: LOC100773795 or LOC100774089 or Slc5a5 or Slc5a1 or Aqp8 or Aqp9 or Aqp10 or Aqp7 or Aqp3 or LOC113833667

737. uridine facilated transport in cytosol
   uridine [extracellular space] <=> uridine [cytosol]
   Genes: Slc29a2 or LOC100754792

738. uridine transport in via sodium symport (1:2)
   2 sodium [extracellular space] + uridine [extracellular space] => 2 sodium [cytosol] + uridine [cytosol]
   Genes: LOC100758335

739. xenobiotic transport
   omega hydroxy dodecanoate (n-c12:0) [extracellular space] <=> omega hydroxy dodecanoate (n-c12:0) [cytosol]

740. xenobiotic transport
   omega hydroxy tetradecanoate (n-c14:0) [extracellular space] <=> omega hydroxy tetradecanoate (n-c14:0) [cytosol]

741. Transport of 5Beta-Cholestane-3Alpha, 7Alpha, 26-Triol, Active Transport
   atp c10h12n5o13p3 [cytosol] + h2o [cytosol] + 3alpha,7alpha,26-trihydroxy-5beta-cholestane [cytosol] => H+ [cytosol] + phosphate [cytosol] + adp c10h12n5o10p2 [cytosol] + 5beta-cholestane-3alpha,7alpha,26-triol [extracellular space]
   Genes: Abcb11 or Abcc3 or Abcc2

742. cholesterol ester transporter
   cholesterol ester [extracellular space] <=> cholesterol ester [cytosol]

743. ApoA1 vesicular transport
   apoa1 [cytosol] <=> apoa1 [extracellular space]

744. ATP-binding Cassette (ABC) TCDB:3.A.1.208.9
   h2o [endoplasmic reticulum] + atp c10h12n5o13p3 [endoplasmic reticulum] + bilirubin beta-diglucuronide [endoplasmic reticulum] => H+ [endoplasmic reticulum] + adp c10h12n5o10p2 [endoplasmic reticulum] + phosphate [endoplasmic reticulum] + bilirubin beta-diglucuronide [extracellular space]
   Genes: Abcc3

745. FAD trandport (Facilitated diffusion)
   FAD [extracellular space] <=> FAD [cytosol]

746. Facilitated diffusion
   Uridine 5'-triphosphate [cytosol] <=> Uridine 5'-triphosphate [extracellular space]

747. Tcdb:2.A.47.1.9 Tcdb:2.A.29.7.2
   sodium [extracellular space] + citrate [extracellular space] => citrate [cytosol] + sodium [cytosol]
   Genes: Slc25a1 or Slc13a5

748. ATP-binding Cassette (ABC) TCDB:3.A.1.211.1
   atp c10h12n5o13p3 [cytosol] + h2o [cytosol] + arachidonic acid [cytosol] => H+ [cytosol] + phosphate [cytosol] + adp c10h12n5o10p2 [cytosol] + arachidonic acid [extracellular space]
   Genes: Abca1

749. Arachidonate (N-C18:1) Transport by FATP
   atp c10h12n5o13p3 [cytosol] + CoA [cytosol] + arachidonic acid [extracellular space] => amp c10h12n5o7p [cytosol] + diphosphate [cytosol] + c20:4-coa [cytosol]
   Genes: Slc27a1 or Slc27a4 or Cd36

750. ATP-binding Cassette (ABC) TCDB:3.A.1.211.1
   atp c10h12n5o13p3 [cytosol] + h2o [cytosol] + Linoleic Acid [cytosol] => H+ [cytosol] + phosphate [cytosol] + adp c10h12n5o10p2 [cytosol] + Linoleic Acid [extracellular space]
   Genes: Abca1

751. ATP-binding Cassette (ABC) TCDB:3.A.1.208.15
   atp c10h12n5o13p3 [cytosol] + h2o [cytosol] + reduced glutathione [cytosol] => H+ [cytosol] + phosphate [cytosol] + adp c10h12n5o10p2 [cytosol] + reduced glutathione [extracellular space]
   Genes: Abcc5

752. ATP-binding Cassette (ABC) TCDB:3.A.1.208.15
   atp c10h12n5o13p3 [cytosol] + h2o [cytosol] + glutathionyl-leuc4 [cytosol] => H+ [cytosol] + phosphate [cytosol] + adp c10h12n5o10p2 [cytosol] + glutathionyl-leuc4 [extracellular space]
   Genes: Abcc5

753. ATP-binding Cassette (ABC) TCDB:3.A.1.208.15
   atp c10h12n5o13p3 [cytosol] + h2o [cytosol] + s-glutathionyl-2-4-dinitrobenzene [cytosol] => H+ [cytosol] + phosphate [cytosol] + adp c10h12n5o10p2 [cytosol] + s-glutathionyl-2-4-dinitrobenzene [extracellular space]
   Genes: Abcc5

754. ATP-binding Cassette (ABC) TCDB:3.A.1.208.15
   atp c10h12n5o13p3 [cytosol] + h2o [cytosol] + s-glutathionyl-ethacrynic-acid [cytosol] => H+ [cytosol] + phosphate [cytosol] + adp c10h12n5o10p2 [cytosol] + s-glutathionyl-ethacrynic-acid [extracellular space]
   Genes: Abcc5

755. ATP-binding Cassette (ABC) TCDB:3.A.1.208.7
   atp c10h12n5o13p3 [cytosol] + h2o [cytosol] + urate c5h4n4o3 [cytosol] => H+ [cytosol] + phosphate [cytosol] + adp c10h12n5o10p2 [cytosol] + urate c5h4n4o3 [extracellular space]
   Genes: Abcc4

756. Neurotransmitter:Sodium Symporter (Nss) Tcdb:2.A.22.3.3
   taurine c2h7no3s [extracellular space] + sodium [extracellular space] + chloride [extracellular space] => sodium [cytosol] + chloride [cytosol] + taurine c2h7no3s [cytosol]
   Genes: Slc6a6

757. Formation of Glycerol-3-Phosphate
   glycerol 2-phosphate <=> glycerol 3-phosphate  (cytosol)

758. HMR 8023
   peptidyl-l-lysine [cytosol] <=> peptidyl-l-lysine [extracellular space]

759. Fumarate transport via diffusion (reversible)
   fumarate [extracellular space] <=> fumarate [cytosol]

760. Transport of Trans-Delta-2-Heptadecanoic Acid, Extracellular
   atp c10h12n5o13p3 [cytosol] + h2o [cytosol] + trans-delta-2-heptadecanoic acid [cytosol] => H+ [cytosol] + phosphate [cytosol] + adp c10h12n5o10p2 [cytosol] + trans-delta-2-heptadecanoic acid [extracellular space]

761. 12-Dehydrocholic acid ABC bile acid transporter
   atp c10h12n5o13p3 [cytosol] + h2o [cytosol] + 12-dehydrocholic acid; 12-oxodeoxycholic acid; 12oxo-3alpha,7alpha-dihydroxy-5beta-cholan-24-oic acid [cytosol] => H+ [cytosol] + phosphate [cytosol] + adp c10h12n5o10p2 [cytosol] + 12-dehydrocholic acid; 12-oxodeoxycholic acid; 12oxo-3alpha,7alpha-dihydroxy-5beta-cholan-24-oic acid [extracellular space]
   Genes: Abcc3 or Abcb11 or Abcc2 or Abcc4

762. 12-Dehydrocholic acid transport via sodium cotransport
   12-dehydrocholic acid; 12-oxodeoxycholic acid; 12oxo-3alpha,7alpha-dihydroxy-5beta-cholan-24-oic acid [extracellular space] + 2 sodium [extracellular space] => 12-dehydrocholic acid; 12-oxodeoxycholic acid; 12oxo-3alpha,7alpha-dihydroxy-5beta-cholan-24-oic acid [cytosol] + 2 sodium [cytosol]
   Genes: Slc10a1 or Slc10a2

763. 3-Dehydrochenodeoxycholic acid ABC bile acid transporter
   atp c10h12n5o13p3 [cytosol] + h2o [cytosol] + 3-dehydrochenodeoxychollyc acid; 7oxo-3alpha-hydroxy-5beta-cholan-24-oic acid [cytosol] => H+ [cytosol] + phosphate [cytosol] + adp c10h12n5o10p2 [cytosol] + 3-dehydrochenodeoxychollyc acid; 7oxo-3alpha-hydroxy-5beta-cholan-24-oic acid [extracellular space]
   Genes: Abcc3 or Abcb11 or Abcc2 or Abcc4

764. 3-Dehydrochenodeoxycholic acid transport via sodium cotransport
   2 sodium [extracellular space] + 3-dehydrochenodeoxychollyc acid; 7oxo-3alpha-hydroxy-5beta-cholan-24-oic acid [extracellular space] => 2 sodium [cytosol] + 3-dehydrochenodeoxychollyc acid; 7oxo-3alpha-hydroxy-5beta-cholan-24-oic acid [cytosol]
   Genes: Slc10a1 or Slc10a2

765. 3-Dehydrocholic acid  ABC bile acid transporter
   atp c10h12n5o13p3 [cytosol] + h2o [cytosol] + 3-dehydrocholic acid; 3oxo-7alpha,12alpha-dihydroxy-5beta-cholan-24-oic acid [cytosol] => H+ [cytosol] + phosphate [cytosol] + adp c10h12n5o10p2 [cytosol] + 3-dehydrocholic acid; 3oxo-7alpha,12alpha-dihydroxy-5beta-cholan-24-oic acid [extracellular space]
   Genes: Abcc3 or Abcb11 or Abcc2 or Abcc4

766. 3-Dehydrocholic acid  transport via sodium cotransport
   2 sodium [extracellular space] + 3-dehydrocholic acid; 3oxo-7alpha,12alpha-dihydroxy-5beta-cholan-24-oic acid [extracellular space] => 2 sodium [cytosol] + 3-dehydrocholic acid; 3oxo-7alpha,12alpha-dihydroxy-5beta-cholan-24-oic acid [cytosol]
   Genes: Slc10a1 or Slc10a2

767. 7-Dehydrochenodeoxycholic acid ABC bile acid transporter
   atp c10h12n5o13p3 [cytosol] + h2o [cytosol] + 7-dehydrochenodeoxycholic acid; 7oxo-3alpha-hydroxy-5beta-cholan-24-oic acid [cytosol] => H+ [cytosol] + phosphate [cytosol] + adp c10h12n5o10p2 [cytosol] + 7-dehydrochenodeoxycholic acid; 7oxo-3alpha-hydroxy-5beta-cholan-24-oic acid [extracellular space]
   Genes: Abcc3 or Abcb11 or Abcc2 or Abcc4

768. 7-Dehydrochenodeoxycholic acid transport via sodium cotransport
   2 sodium [extracellular space] + 7-dehydrochenodeoxycholic acid; 7oxo-3alpha-hydroxy-5beta-cholan-24-oic acid [extracellular space] => 2 sodium [cytosol] + 7-dehydrochenodeoxycholic acid; 7oxo-3alpha-hydroxy-5beta-cholan-24-oic acid [cytosol]
   Genes: Slc10a1 or Slc10a2

769. 7-Dehydrocholic acid ABC bile acid transporter
   atp c10h12n5o13p3 [cytosol] + h2o [cytosol] + 7-dehydrocholic acid; 7-oxodeoxycholic acid; 7oxo-3alpha,12alpha-dihydroxy-5beta-cholan-24-oic acid [cytosol] => H+ [cytosol] + phosphate [cytosol] + adp c10h12n5o10p2 [cytosol] + 7-dehydrocholic acid; 7-oxodeoxycholic acid; 7oxo-3alpha,12alpha-dihydroxy-5beta-cholan-24-oic acid [extracellular space]
   Genes: Abcc3 or Abcb11 or Abcc2 or Abcc4

770. 7-Dehydrocholic acid transport via sodium cotransport
   2 sodium [extracellular space] + 7-dehydrocholic acid; 7-oxodeoxycholic acid; 7oxo-3alpha,12alpha-dihydroxy-5beta-cholan-24-oic acid [extracellular space] => 2 sodium [cytosol] + 7-dehydrocholic acid; 7-oxodeoxycholic acid; 7oxo-3alpha,12alpha-dihydroxy-5beta-cholan-24-oic acid [cytosol]
   Genes: Slc10a1 or Slc10a2

771. calcium (Ca+2) transport out via proton antiport (periplasm)
   H+ [extracellular space] + calcium [cytosol] => H+ [cytosol] + calcium [extracellular space]
   Genes: Letm1

772. Na+/Ca2+-NH4+ exchange
   ammonium [extracellular space] + 4 sodium [cytosol] + calcium [extracellular space] <=> ammonium [cytosol] + 4 sodium [extracellular space] + calcium [cytosol]
   Genes: Slc24a1 or Slc24a2 or Slc24a3 or Slc24a4 or Slc24a5

773. Ca ATPase
   atp c10h12n5o13p3 [cytosol] + h2o [cytosol] + 2 calcium [cytosol] => phosphate [cytosol] + H+ [extracellular space] + adp c10h12n5o10p2 [cytosol] + 2 calcium [extracellular space]
   Genes: Atp2b2 or Atp2b4 or Atp2b1 or Atp2b3

774. Coprostanol ABC bile acid transporter
   atp c10h12n5o13p3 [cytosol] + h2o [cytosol] + coprostanol [cytosol] => H+ [cytosol] + phosphate [cytosol] + adp c10h12n5o10p2 [cytosol] + coprostanol [extracellular space]
   Genes: Abcc3 or Abcb11 or Abcc2 or Abcc4

775. Coprostanol transport via sodium cotransport
   2 sodium [extracellular space] + coprostanol [extracellular space] => 2 sodium [cytosol] + coprostanol [cytosol]
   Genes: Slc10a1 or Slc10a2

776. Creatine transport (sodium symport) (2:1)
   2 sodium [extracellular space] + creatine cytosol [extracellular space] <=> creatine cytosol [cytosol] + 2 sodium [cytosol]
   Genes: Slc6a8

777. Neurotransmitter:Sodium Symporter (NSS) TCDB:2.A.22.3.4
   creatine cytosol [cytosol] <=> creatine cytosol [extracellular space]
   Genes: Slc6a8

778. Copper transport (uniport)
   copper [extracellular space] => copper [cytosol]
   Genes: Slc31a2 or Slc31a1

779. Copper ATPase, golgi
   atp c10h12n5o13p3 [cytosol] + h2o [cytosol] + copper [cytosol] => phosphate [cytosol] + H+ [extracellular space] + adp c10h12n5o10p2 [cytosol] + copper [extracellular space]
   Genes: Atp7a or Atp7b

780. Dopa Transport by Ent4
   H+ [extracellular space] + dopaminium(1+) [extracellular space] <=> H+ [cytosol] + dopaminium(1+) [cytosol]
   Genes: Slc29a3 or Slc29a4

781. Dopamine secretion via secretory vesicle (ATP driven)
   2 atp c10h12n5o13p3 [cytosol] + 2 h2o [cytosol] + 3 dopaminium(1+) [cytosol] => 2 H+ [cytosol] + 2 phosphate [cytosol] + 2 adp c10h12n5o10p2 [cytosol] + 3 dopaminium(1+) [extracellular space]
   Genes: Slc18a1 or Slc18a2

782. fatty acid transport via diffusion
   eicosatetranoic acid [extracellular space] <=> eicosatetranoic acid [cytosol]
   Genes: Slc27a1 or Slc27a2 or Slc27a3 or Slc27a4 or Slc27a5 or Slc27a6

783. HMR 0359
   atp c10h12n5o13p3 [cytosol] + h2o [cytosol] + eicosatetranoic acid [cytosol] => H+ [cytosol] + phosphate [cytosol] + adp c10h12n5o10p2 [cytosol] + eicosatetranoic acid [extracellular space]
   Genes: Abca1

784. fatty acid transport via diffusion
   elaidic acid [extracellular space] <=> elaidic acid [cytosol]
   Genes: Slc27a1 or Slc27a2 or Slc27a3 or Slc27a4 or Slc27a5 or Slc27a6

785. ATP-binding Cassette (ABC) TCDB:3.A.1.211.1
   atp c10h12n5o13p3 [cytosol] + h2o [cytosol] + elaidic acid [cytosol] => H+ [cytosol] + phosphate [cytosol] + adp c10h12n5o10p2 [cytosol] + elaidic acid [extracellular space]
   Genes: Abca1

786. fatty acid electroneutral transport
   sodium [cytosol] + nervonic acid [cytosol] <=> sodium [extracellular space] + nervonic acid [extracellular space]
   Genes: Slc27a3 or Slc27a4 or Slc27a1 or Slc27a2 or Slc27a5 or Slc27a6

787. Transport of 15-Tetracosenoate, Diffusion
   atp c10h12n5o13p3 [cytosol] + h2o [cytosol] + nervonic acid [extracellular space] => H+ [cytosol] + phosphate [cytosol] + adp c10h12n5o10p2 [cytosol] + nervonic acid [cytosol]
   Genes: Slc27a1 or Slc27a2 or Slc27a3 or Slc27a4 or Slc27a5 or Slc27a6

788. Transport of Bile Acid, Sulfochenodeoxycholate, Active Transport
   atp c10h12n5o13p3 [cytosol] + h2o [cytosol] + sulfochenodeoxycholate [cytosol] => H+ [cytosol] + phosphate [cytosol] + adp c10h12n5o10p2 [cytosol] + sulfochenodeoxycholate [extracellular space]
   Genes: Abcc3 or Abcc4 or Abcc2 or Abcg2

789. Glycoside-Pentoside-Hexuronide (GPH):Cation Symporter TCDB:2.A.28.1.1
   2 sodium [extracellular space] + sulfochenodeoxycholate [extracellular space] => 2 sodium [cytosol] + sulfochenodeoxycholate [cytosol]
   Genes: Slc10a1

790. HMR 0191
   tridecanoic acid [extracellular space] <=> tridecanoic acid [cytosol]
   Genes: Slc27a6 or Fabp3 or Slc27a1 or Cd36 or Slc27a3 or LOC100754451 or Fabp1 or Fabp7 or Fabp5 or Slc27a4 or Fabp6 or Fabp4 or Fabp12 or Fabp9

791. HMR 0194
   atp c10h12n5o13p3 [cytosol] + h2o [cytosol] + tridecanoic acid [cytosol] => H+ [cytosol] + phosphate [cytosol] + adp c10h12n5o10p2 [cytosol] + tridecanoic acid [extracellular space]
   Genes: Abca1

792. HMR 0203
   7z-tetradecenoic acid [extracellular space] <=> 7z-tetradecenoic acid [cytosol]
   Genes: Slc27a6 or Fabp3 or Slc27a1 or Cd36 or Slc27a3 or LOC100754451 or Fabp1 or Fabp7 or Fabp5 or Slc27a4 or Fabp6 or Fabp4 or Fabp12 or Fabp9

793. HMR 0207
   atp c10h12n5o13p3 [cytosol] + h2o [cytosol] + 7z-tetradecenoic acid [cytosol] => H+ [cytosol] + phosphate [cytosol] + adp c10h12n5o10p2 [cytosol] + 7z-tetradecenoic acid [extracellular space]
   Genes: Abca1

794. HMR 0208
   5z-tetradecenoic acid [extracellular space] <=> 5z-tetradecenoic acid [cytosol]
   Genes: Slc27a6 or Fabp3 or Slc27a1 or Cd36 or Slc27a3 or LOC100754451 or Fabp1 or Fabp7 or Fabp5 or Slc27a4 or Fabp6 or Fabp4 or Fabp12 or Fabp9

795. HMR 0211
   atp c10h12n5o13p3 [cytosol] + h2o [cytosol] + 5z-tetradecenoic acid [cytosol] => H+ [cytosol] + phosphate [cytosol] + adp c10h12n5o10p2 [cytosol] + 5z-tetradecenoic acid [extracellular space]
   Genes: Abca1

796. HMR 0232
   7z-hexadecenoic acid [extracellular space] <=> 7z-hexadecenoic acid [cytosol]
   Genes: Slc27a6 or Fabp3 or Slc27a1 or Cd36 or Slc27a3 or LOC100754451 or Fabp1 or Fabp7 or Fabp5 or Slc27a4 or Fabp6 or Fabp4 or Fabp12 or Fabp9

797. HMR 0235
   atp c10h12n5o13p3 [cytosol] + h2o [cytosol] + 7z-hexadecenoic acid [cytosol] => H+ [cytosol] + phosphate [cytosol] + adp c10h12n5o10p2 [cytosol] + 7z-hexadecenoic acid [extracellular space]
   Genes: Abca1

798. HMR 0240
   10z-heptadecenoic acid [extracellular space] <=> 10z-heptadecenoic acid [cytosol]
   Genes: Slc27a6 or Fabp3 or Slc27a1 or Cd36 or Slc27a3 or LOC100754451 or Fabp1 or Fabp7 or Fabp5 or Slc27a4 or Fabp6 or Fabp4 or Fabp12 or Fabp9

799. HMR 0243
   atp c10h12n5o13p3 [cytosol] + h2o [cytosol] + 10z-heptadecenoic acid [cytosol] => H+ [cytosol] + phosphate [cytosol] + adp c10h12n5o10p2 [cytosol] + 10z-heptadecenoic acid [extracellular space]
   Genes: Abca1

800. HMR 0244
   9z-heptadecenoic acid [extracellular space] <=> 9z-heptadecenoic acid [cytosol]
   Genes: Slc27a6 or Fabp3 or Slc27a1 or Cd36 or Slc27a3 or LOC100754451 or Fabp1 or Fabp7 or Fabp5 or Slc27a4 or Fabp6 or Fabp4 or Fabp12 or Fabp9

801. HMR 0247
   atp c10h12n5o13p3 [cytosol] + h2o [cytosol] + 9z-heptadecenoic acid [cytosol] => H+ [cytosol] + phosphate [cytosol] + adp c10h12n5o10p2 [cytosol] + 9z-heptadecenoic acid [extracellular space]
   Genes: Abca1

802. HMR 0254
   13z-octadecenoic acid [extracellular space] <=> 13z-octadecenoic acid [cytosol]
   Genes: Slc27a6 or Fabp3 or Slc27a1 or Cd36 or Slc27a3 or LOC100754451 or Fabp1 or Fabp7 or Fabp5 or Slc27a4 or Fabp6 or Fabp4 or Fabp12 or Fabp9

803. HMR 0257
   atp c10h12n5o13p3 [cytosol] + h2o [cytosol] + 13z-octadecenoic acid [cytosol] => H+ [cytosol] + phosphate [cytosol] + adp c10h12n5o10p2 [cytosol] + 13z-octadecenoic acid [extracellular space]
   Genes: Abca1

804. HMR 0270
   7z-octadecenoic acid [extracellular space] <=> 7z-octadecenoic acid [cytosol]
   Genes: Slc27a6 or Fabp3 or Slc27a1 or Cd36 or Slc27a3 or LOC100754451 or Fabp1 or Fabp7 or Fabp5 or Slc27a4 or Fabp6 or Fabp4 or Fabp12 or Fabp9

805. HMR 0273
   atp c10h12n5o13p3 [cytosol] + h2o [cytosol] + 7z-octadecenoic acid [cytosol] => H+ [cytosol] + phosphate [cytosol] + adp c10h12n5o10p2 [cytosol] + 7z-octadecenoic acid [extracellular space]
   Genes: Abca1

806. HMR 0278
   nonadecanoic acid [extracellular space] <=> nonadecanoic acid [cytosol]
   Genes: Slc27a6 or Fabp3 or Slc27a1 or Cd36 or Slc27a3 or LOC100754451 or Fabp1 or Fabp7 or Fabp5 or Slc27a4 or Fabp6 or Fabp4 or Fabp12 or Fabp9

807. HMR 0281
   atp c10h12n5o13p3 [cytosol] + h2o [cytosol] + nonadecanoic acid [cytosol] => H+ [cytosol] + phosphate [cytosol] + adp c10h12n5o10p2 [cytosol] + nonadecanoic acid [extracellular space]
   Genes: Abca1

808. HMR 0288
   13z-eicosenoic acid [extracellular space] <=> 13z-eicosenoic acid [cytosol]
   Genes: Slc27a6 or Fabp3 or Slc27a1 or Cd36 or Slc27a3 or LOC100754451 or Fabp1 or Fabp7 or Fabp5 or Slc27a4 or Fabp6 or Fabp4 or Fabp12 or Fabp9

809. HMR 0291
   atp c10h12n5o13p3 [cytosol] + h2o [cytosol] + 13z-eicosenoic acid [cytosol] => H+ [cytosol] + phosphate [cytosol] + adp c10h12n5o10p2 [cytosol] + 13z-eicosenoic acid [extracellular space]
   Genes: Abca1

810. HMR 0296
   9z-eicosenoic acid [extracellular space] <=> 9z-eicosenoic acid [cytosol]
   Genes: Slc27a6 or Fabp3 or Slc27a1 or Cd36 or Slc27a3 or LOC100754451 or Fabp1 or Fabp7 or Fabp5 or Slc27a4 or Fabp6 or Fabp4 or Fabp12 or Fabp9

811. HMR 0299
   atp c10h12n5o13p3 [cytosol] + h2o [cytosol] + 9z-eicosenoic acid [cytosol] => H+ [cytosol] + phosphate [cytosol] + adp c10h12n5o10p2 [cytosol] + 9z-eicosenoic acid [extracellular space]
   Genes: Abca1

812. HMR 0300
   8z,11z-eicosadienoic acid [extracellular space] <=> 8z,11z-eicosadienoic acid [cytosol]
   Genes: Slc27a6 or Fabp3 or Slc27a1 or Cd36 or Slc27a3 or LOC100754451 or Fabp1 or Fabp7 or Fabp5 or Slc27a4 or Fabp6 or Fabp4 or Fabp12 or Fabp9

813. HMR 0303
   atp c10h12n5o13p3 [cytosol] + h2o [cytosol] + 8z,11z-eicosadienoic acid [cytosol] => H+ [cytosol] + phosphate [cytosol] + adp c10h12n5o10p2 [cytosol] + 8z,11z-eicosadienoic acid [extracellular space]
   Genes: Abca1

814. HMR 0304
   5z,8z,11z-eicosatrienoic acid [extracellular space] <=> 5z,8z,11z-eicosatrienoic acid [cytosol]
   Genes: Slc27a6 or Fabp3 or Slc27a1 or Cd36 or Slc27a3 or LOC100754451 or Fabp1 or Fabp7 or Fabp5 or Slc27a4 or Fabp6 or Fabp4 or Fabp12 or Fabp9

815. HMR 0307
   atp c10h12n5o13p3 [cytosol] + h2o [cytosol] + 5z,8z,11z-eicosatrienoic acid [cytosol] => H+ [cytosol] + phosphate [cytosol] + adp c10h12n5o10p2 [cytosol] + 5z,8z,11z-eicosatrienoic acid [extracellular space]
   Genes: Abca1

816. HMR 0308
   heneicosanoic acid [extracellular space] <=> heneicosanoic acid [cytosol]
   Genes: Slc27a6 or Fabp3 or Slc27a1 or Cd36 or Slc27a3 or LOC100754451 or Fabp1 or Fabp7 or Fabp5 or Slc27a4 or Fabp6 or Fabp4 or Fabp12 or Fabp9

817. HMR 0311
   atp c10h12n5o13p3 [cytosol] + h2o [cytosol] + heneicosanoic acid [cytosol] => H+ [cytosol] + phosphate [cytosol] + adp c10h12n5o10p2 [cytosol] + heneicosanoic acid [extracellular space]
   Genes: Abca1

818. HMR 0322
   11z-docosenoic acid [extracellular space] <=> 11z-docosenoic acid [cytosol]
   Genes: Slc27a6 or Fabp3 or Slc27a1 or Cd36 or Slc27a3 or LOC100754451 or Fabp1 or Fabp7 or Fabp5 or Slc27a4 or Fabp6 or Fabp4 or Fabp12 or Fabp9

819. HMR 0325
   atp c10h12n5o13p3 [cytosol] + h2o [cytosol] + 11z-docosenoic acid [cytosol] => H+ [cytosol] + phosphate [cytosol] + adp c10h12n5o10p2 [cytosol] + 11z-docosenoic acid [extracellular space]
   Genes: Abca1

820. HMR 0326
   tricosanoic acid [extracellular space] <=> tricosanoic acid [cytosol]
   Genes: Slc27a6 or Fabp3 or Slc27a1 or Cd36 or Slc27a3 or LOC100754451 or Fabp1 or Fabp7 or Fabp5 or Slc27a4 or Fabp6 or Fabp4 or Fabp12 or Fabp9

821. HMR 0329
   atp c10h12n5o13p3 [cytosol] + h2o [cytosol] + tricosanoic acid [cytosol] => H+ [cytosol] + phosphate [cytosol] + adp c10h12n5o10p2 [cytosol] + tricosanoic acid [extracellular space]
   Genes: Abca1

822. HMR 0344
   17z-hexacosenoic acid [extracellular space] <=> 17z-hexacosenoic acid [cytosol]
   Genes: Slc27a6 or Fabp3 or Slc27a1 or Cd36 or Slc27a3 or LOC100754451 or Fabp1 or Fabp7 or Fabp5 or Slc27a4 or Fabp6 or Fabp4 or Fabp12 or Fabp9

823. HMR 0347
   atp c10h12n5o13p3 [cytosol] + h2o [cytosol] + 17z-hexacosenoic acid [cytosol] => H+ [cytosol] + phosphate [cytosol] + adp c10h12n5o10p2 [cytosol] + 17z-hexacosenoic acid [extracellular space]
   Genes: Abca1

824. HMR 0380
   11z,14z,17z-eicosatrienoic acid [extracellular space] <=> 11z,14z,17z-eicosatrienoic acid [cytosol]
   Genes: Slc27a6 or Fabp3 or Slc27a1 or Cd36 or Slc27a3 or LOC100754451 or Fabp1 or Fabp7 or Fabp5 or Slc27a4 or Fabp6 or Fabp4 or Fabp12 or Fabp9

825. HMR 0383
   atp c10h12n5o13p3 [cytosol] + h2o [cytosol] + 11z,14z,17z-eicosatrienoic acid [cytosol] => H+ [cytosol] + phosphate [cytosol] + adp c10h12n5o10p2 [cytosol] + 11z,14z,17z-eicosatrienoic acid [extracellular space]
   Genes: Abca1

826. HMR 0384
   13z,16z,19z-docosatrienoic acid [extracellular space] <=> 13z,16z,19z-docosatrienoic acid [cytosol]
   Genes: Slc27a6 or Fabp3 or Slc27a1 or Cd36 or Slc27a3 or LOC100754451 or Fabp1 or Fabp7 or Fabp5 or Slc27a4 or Fabp6 or Fabp4 or Fabp12 or Fabp9

827. HMR 0387
   atp c10h12n5o13p3 [cytosol] + h2o [cytosol] + 13z,16z,19z-docosatrienoic acid [cytosol] => H+ [cytosol] + phosphate [cytosol] + adp c10h12n5o10p2 [cytosol] + 13z,16z,19z-docosatrienoic acid [extracellular space]
   Genes: Abca1

828. HMR 0388
   10z,13z,16z,19z-docosatetraenoic acid [extracellular space] <=> 10z,13z,16z,19z-docosatetraenoic acid [cytosol]
   Genes: Slc27a6 or Fabp3 or Slc27a1 or Cd36 or Slc27a3 or LOC100754451 or Fabp1 or Fabp7 or Fabp5 or Slc27a4 or Fabp6 or Fabp4 or Fabp12 or Fabp9

829. HMR 0391
   atp c10h12n5o13p3 [cytosol] + h2o [cytosol] + 10z,13z,16z,19z-docosatetraenoic acid [cytosol] => H+ [cytosol] + phosphate [cytosol] + adp c10h12n5o10p2 [cytosol] + 10z,13z,16z,19z-docosatetraenoic acid [extracellular space]
   Genes: Abca1

830. HMR 0392
   12z,15z,18z,21z-tetracosatetraenoic acid [extracellular space] <=> 12z,15z,18z,21z-tetracosatetraenoic acid [cytosol]
   Genes: Slc27a6 or Fabp3 or Slc27a1 or Cd36 or Slc27a3 or LOC100754451 or Fabp1 or Fabp7 or Fabp5 or Slc27a4 or Fabp6 or Fabp4 or Fabp12 or Fabp9

831. HMR 0395
   atp c10h12n5o13p3 [cytosol] + h2o [cytosol] + 12z,15z,18z,21z-tetracosatetraenoic acid [cytosol] => H+ [cytosol] + phosphate [cytosol] + adp c10h12n5o10p2 [cytosol] + 12z,15z,18z,21z-tetracosatetraenoic acid [extracellular space]
   Genes: Abca1

832. HMR 0428
   11z,14z-eicosadienoic acid [extracellular space] <=> 11z,14z-eicosadienoic acid [cytosol]
   Genes: Slc27a6 or Fabp3 or Slc27a1 or Cd36 or Slc27a3 or LOC100754451 or Fabp1 or Fabp7 or Fabp5 or Slc27a4 or Fabp6 or Fabp4 or Fabp12 or Fabp9

833. HMR 0431
   atp c10h12n5o13p3 [cytosol] + h2o [cytosol] + 11z,14z-eicosadienoic acid [cytosol] => H+ [cytosol] + phosphate [cytosol] + adp c10h12n5o10p2 [cytosol] + 11z,14z-eicosadienoic acid [extracellular space]
   Genes: Abca1

834. HMR 0432
   13z,16z-docosadienoic acid [extracellular space] <=> 13z,16z-docosadienoic acid [cytosol]
   Genes: Slc27a6 or Fabp3 or Slc27a1 or Cd36 or Slc27a3 or LOC100754451 or Fabp1 or Fabp7 or Fabp5 or Slc27a4 or Fabp6 or Fabp4 or Fabp12 or Fabp9

835. HMR 0435
   atp c10h12n5o13p3 [cytosol] + h2o [cytosol] + 13z,16z-docosadienoic acid [cytosol] => H+ [cytosol] + phosphate [cytosol] + adp c10h12n5o10p2 [cytosol] + 13z,16z-docosadienoic acid [extracellular space]
   Genes: Abca1

836. HMR 0436
   10z,13z,16z-docosatriynoic acid [extracellular space] <=> 10z,13z,16z-docosatriynoic acid [cytosol]
   Genes: Slc27a6 or Fabp3 or Slc27a1 or Cd36 or Slc27a3 or LOC100754451 or Fabp1 or Fabp7 or Fabp5 or Slc27a4 or Fabp6 or Fabp4 or Fabp12 or Fabp9

837. HMR 0439
   atp c10h12n5o13p3 [cytosol] + h2o [cytosol] + 10z,13z,16z-docosatriynoic acid [cytosol] => H+ [cytosol] + phosphate [cytosol] + adp c10h12n5o10p2 [cytosol] + 10z,13z,16z-docosatriynoic acid [extracellular space]
   Genes: Abca1

838. Isochenodeoxycholic acid ABC bile acid transporter
   atp c10h12n5o13p3 [cytosol] + h2o [cytosol] + isochenodeoxycholic acid; 3beta,7alpha-dihydroxy-5beta-cholanic acid [cytosol] => H+ [cytosol] + phosphate [cytosol] + adp c10h12n5o10p2 [cytosol] + isochenodeoxycholic acid; 3beta,7alpha-dihydroxy-5beta-cholanic acid [extracellular space]
   Genes: Abcc3 or Abcb11 or Abcc2 or Abcc4

839. Isochenodeoxycholic acid transport via sodium cotransport
   2 sodium [extracellular space] + isochenodeoxycholic acid; 3beta,7alpha-dihydroxy-5beta-cholanic acid [extracellular space] => 2 sodium [cytosol] + isochenodeoxycholic acid; 3beta,7alpha-dihydroxy-5beta-cholanic acid [cytosol]
   Genes: Slc10a1 or Slc10a2

840. Isocholic acid ABC bile acid transporter
   atp c10h12n5o13p3 [cytosol] + h2o [cytosol] + isochenodeoxycholic acid; 3beta,7alpha,12alpha-trihydroxy-5beta-cholanic acid [cytosol] => H+ [cytosol] + phosphate [cytosol] + adp c10h12n5o10p2 [cytosol] + isochenodeoxycholic acid; 3beta,7alpha,12alpha-trihydroxy-5beta-cholanic acid [extracellular space]
   Genes: Abcc3 or Abcb11 or Abcc2 or Abcc4

841. Isocholic acid transport via sodium cotransport
   2 sodium [extracellular space] + isochenodeoxycholic acid; 3beta,7alpha,12alpha-trihydroxy-5beta-cholanic acid [extracellular space] => 2 sodium [cytosol] + isochenodeoxycholic acid; 3beta,7alpha,12alpha-trihydroxy-5beta-cholanic acid [cytosol]
   Genes: Slc10a1 or Slc10a2

842. Mg influx via ion channel
   magnesium [extracellular space] => magnesium [cytosol]
   Genes: Trpm6 or Trpm7

843. magnesium efflux, sodium dependent
   sodium [extracellular space] + magnesium [cytosol] => sodium [cytosol] + magnesium [extracellular space]
   Genes: Slc41a1

844. Transport by Pcft into the cell
   H+ [extracellular space] + 5,10-methylenetetrahydrofolate [extracellular space] => H+ [cytosol] + 5,10-methylenetetrahydrofolate [cytosol]
   Genes: Slc46a1

845. Transport by ABCa11 into Extracellular Space
   atp c10h12n5o13p3 [cytosol] + h2o [cytosol] + 5,10-methylenetetrahydrofolate [cytosol] => H+ [cytosol] + phosphate [cytosol] + adp c10h12n5o10p2 [cytosol] + 5,10-methylenetetrahydrofolate [extracellular space]
   Genes: Abcc1 or Abcc2 or Abcc5 or Abcg2

846. Heme Transport by ABCg2
   atp c10h12n5o13p3 [cytosol] + h2o [cytosol] + protoheme c34h30fen4o4 [cytosol] => H+ [cytosol] + phosphate [cytosol] + adp c10h12n5o10p2 [cytosol] + protoheme c34h30fen4o4 [extracellular space]
   Genes: Abcg2

847. heme transport
   protoheme c34h30fen4o4 [extracellular space] <=> protoheme c34h30fen4o4 [cytosol]
   Genes: Slc46a1 or Lrp1 or Slc48a1 or Flvcr1

848. phosphatidylserine flippase
   atp c10h12n5o13p3 [cytosol] + h2o [cytosol] + phosphatidylserine [extracellular space] => H+ [cytosol] + phosphate [cytosol] + adp c10h12n5o10p2 [cytosol] + phosphatidylserine [cytosol]
   Genes: Atp8a1 or Atp10a

849. Phosphatidylserine Transport by ABCa1
   atp c10h12n5o13p3 [cytosol] + h2o [cytosol] + phosphatidylserine [cytosol] => H+ [cytosol] + phosphate [cytosol] + adp c10h12n5o10p2 [cytosol] + phosphatidylserine [extracellular space]
   Genes: Abca1

850. Ursocholic acid ABC bile acid transporter
   atp c10h12n5o13p3 [cytosol] + h2o [cytosol] + ursocholic acid; 3alpha,7beta,12alpha-trihydroxy-5beta-cholan-24-oic acid; 3alpha,7beta,12alpha-trihydroxy-5beta-cholanic acid; 7beta-hydroxyisocholic acid; 7-epicholic acid [cytosol] => H+ [cytosol] + phosphate [cytosol] + adp c10h12n5o10p2 [cytosol] + ursocholic acid; 3alpha,7beta,12alpha-trihydroxy-5beta-cholan-24-oic acid; 3alpha,7beta,12alpha-trihydroxy-5beta-cholanic acid; 7beta-hydroxyisocholic acid; 7-epicholic acid [extracellular space]
   Genes: Abcc3 or Abcb11 or Abcc2 or Abcc4

851. Ursocholic acid transport via sodium cotransport
   2 sodium [extracellular space] + ursocholic acid; 3alpha,7beta,12alpha-trihydroxy-5beta-cholan-24-oic acid; 3alpha,7beta,12alpha-trihydroxy-5beta-cholanic acid; 7beta-hydroxyisocholic acid; 7-epicholic acid [extracellular space] => 2 sodium [cytosol] + ursocholic acid; 3alpha,7beta,12alpha-trihydroxy-5beta-cholan-24-oic acid; 3alpha,7beta,12alpha-trihydroxy-5beta-cholanic acid; 7beta-hydroxyisocholic acid; 7-epicholic acid [cytosol]
   Genes: Slc10a1 or Slc10a2

852. Vitamin D3 release
   calciol; (+)-vitamin d3 [cytosol] <=> calciol; (+)-vitamin d3 [extracellular space]

853. Vitamin D3 uptake
   calciol; (+)-vitamin d3 [extracellular space] => calciol; (+)-vitamin d3 [cytosol]
   Genes: Got2 or Cd36

854. Zinc (Zn2+)-Iron (Fe2+) Permease (ZIP), TCDB:2.A.55.2.3
   H+ [extracellular space] + zinc [extracellular space] => H+ [cytosol] + zinc [cytosol]
   Genes: Slc39a12 or Slc39a4 or Slc30a8 or Slc30a10 or Slc39a13 or Slc39a8 or Slc39a14 or Slc11a1 or Slc39a9 or Slc39a6 or Slc39a5 or Slc39a3 or Slc39a11 or Slc39a10 or Slc39a1 or Slc30a9

855. Zinc extracellular transport
   zinc [cytosol] => zinc [extracellular space]
   Genes: Slc30a4 or Slc30a1